Starch and sucrose metabolism in Helicobacter felis (strain ATCC 49179 / NCTC 12436 / CS1)
Subsystem of Path2Models BMID000000141583, a genome-scale metabolic model of Helicobacter felis (strain ATCC 49179 / NCTC 12436 / CS1). It holds 6 reactions and 6 genes.
The model assigns no subsystems; reactions are grouped by the KEGG pathway of their KEGG reaction, so a group may be only a fragment of its pathway. Arrows are two-way because the pipeline did not curate directions.

1. alpha-D-Glucose 6-phosphate ketol-isomerase (MNXR35757_i), EC 5.3.1.9
   beta-D-fructofuranose 6-phosphate(2-) <-> alpha-D-glucose 6-phosphate(2-)  (intracellular)
   Genes: pgi or MetaCyc_GHMC_484_MONOMER

2. alpha-D-Glucose 1-phosphate 1,6-phosphomutase (MNXR34277_i), EC 5.4.2.10, 5.4.2.2, 5.4.2.5, 5.4.2.6, 5.4.2.8
   alpha-D-glucose 6-phosphate(2-) <-> alpha-D-glucose 1-phosphate(2-)  (intracellular)
   Genes: HFELIS_RS04140

3. UTP:alpha-D-glucose-1-phosphate uridylyltransferase (MNXR37123_i), EC 2.7.7.9
   H(+) + diphosphate(3-) + UDP-D-glucose(2-) <-> H(+) + UTP (3-) + alpha-D-glucose 1-phosphate(2-)  (intracellular)
   Genes: galU or MetaCyc_GHMC_1407_MONOMER

4. ATP:alpha-D-glucose 6-phosphotransferase (MNXR14890_i), EC 2.7.1.1, 2.7.1.2
   H(+) + alpha-D-glucose 6-phosphate(2-) + ADP <-> ATP + alpha-D-glucose  (intracellular)
   Genes: HFELIS_RS02405

5. alpha-D-Glucose 6-phosphate phosphohydrolase (MNXR14892_i), EC 3.1.3.9
   H2O + alpha-D-glucose 6-phosphate(2-) <-> phosphate + alpha-D-glucose  (intracellular)
   Genes: HFELIS_RS02405

6. UDP-glucose:NAD+ 6-oxidoreductase (MNXR24865_i), EC 1.1.1.22
   H2O + UDP-D-glucose(2-) + 2 NAD(+) <-> 3 H(+) + 2 NADH(2-) + UDP-alpha-D-glucuronate(3-)  (intracellular)